Cardiolipin Biosynthesis CL(14:0/22:5(7Z,10Z,13Z,16Z,19Z)/20:5(5Z,8Z,11Z,14Z,17Z)/18:2(9Z,12Z)) (SMP0299308)

Organism: Mus musculus
Category: Metabolite Pathway / Metabolic

Summary
Cardiolipin (CL) is an important component of the inner mitochondrial membrane where it constitutes about 20% of the total lipid composition. It is essential for the optimal function of numerous enzymes that are involved in mitochondrial energy metabolism (Wikipedia). Cardiolipin biosynthesis occurs mainly in the mitochondria, but there also exists an alternative synthesis route for CDP-diacylglycerol that takes place in the endoplasmic reticulum. This second route may supplement this pathway. All membrane-localized enzymes are coloured dark green in the image. First, dihydroxyacetone phosphate (or glycerone phosphate) from glycolysis is used by the cytosolic enzyme glycerol-3-phosphate dehydrogenase [NAD(+)] to synthesize sn-glycerol 3-phosphate. Second, the mitochondrial outer membrane enzyme glycerol-3-phosphate acyltransferase esterifies an acyl-group to the sn-1 position of sn-glycerol 3-phosphate to form 1-acyl-sn-glycerol 3-phosphate (lysophosphatidic acid or LPA). Third, the enzyme 1-acyl-sn-glycerol-3-phosphate acyltransferase converts LPA into phosphatidic acid (PA or 1,2-diacyl-sn-glycerol 3-phosphate) by esterifying an acyl-group to the sn-2 position of the glycerol backbone. PA is then transferred to the inner mitochondrial membrane to continue cardiolipin synthesis. Fourth, magnesium-dependent phosphatidate cytidylyltransferase catalyzes the conversion of PA into CDP-diacylglycerol. Fifth, CDP-diacylglycerol--glycerol-3-phosphate 3-phosphatidyltransferase synthesizes phosphatidylglycerophosphate (PGP). Sixth, phosphatidylglycerophosphatase and protein-tyrosine phosphatase dephosphorylates PGP to form phosphatidylglycerol (PG). Last, cardiolipin synthase catalyzes the synthesis of cardiolipin by transferring a phosphatidyl group from a second CDP-diacylglycerol to PG. It requires a divalent metal cation cofactor.

Reactions among these elements
1. Dihydroxyacetone phosphate + NADH => Glycerol 3-phosphate + NAD; catalyst: Glycerol-3-phosphate dehydrogenase [NAD(+)], cytoplasmic (Gpd1)
2. CDP-DG(14:0/18:1(9Z)) + Glycerol 3-phosphate => PGP(14:0/18:1(9Z)) + Cytidine monophosphate; catalyst: CDP-diacylglycerol--glycerol-3-phosphate 3-phosphatidyltransferase, mitochondrial
3. Tetradecanoyl-CoA  + Glycerol 3-phosphate => Coenzyme A + LysoPA(14:0/0:0); catalyst: Glycerol-3-phosphate acyltransferase (Gpam), glycerol-3-phosphate acyltransferase
4. LysoPA(14:0/0:0) + Oleoyl-CoA => Coenzyme A + PA(14:0/18:1(9Z)); catalyst: 1-Acyl-sn-glycerol-3-phosphate acyltransferase epsilon

Proteins
Glycerol-3-phosphate dehydrogenase [NAD(+)], cytoplasmic (Gpd1, P13707); Glycerol-3-phosphate dehydrogenase [NAD(+)], cytoplasmic (Gpd1, Q5DTS5); 1-Acyl-sn-glycerol-3-phosphate acyltransferase epsilon (Agpat5, Q9D1E8); 1-acyl-sn-glycerol-3-phosphate acyltransferase epsilon (Agpat5, Q8CGN6); Phosphatidate cytidylyltransferase 2 (Cds2, Q99L43); Phosphatidate cytidylyltransferase 2 (Cds2, Q6NSU1); CDP-diacylglycerol--glycerol-3-phosphate 3-phosphatidyltransferase, mitochondrial (Pgs1, Q8BHF7); CDP-diacylglycerol--glycerol-3-phosphate 3-phosphatidyltransferase, mitochondrial (Pgs1, Q8R4R7); Phosphatidylglycerophosphatase and protein-tyrosine phosphatase 1 (Ptpmt1, Q66GT5); Phosphatidylglycerophosphatase and protein-tyrosine phosphatase 1 (Ptpmt1, Q9D622); Glycerol-3-phosphate acyltransferase; Cardiolipin synthase

Genes in the diagram
Gpam, Crls1

Metabolites
CDP-DG(14:0/18:1(9Z)); Coenzyme A; Cytidine monophosphate; Cytidine triphosphate; Dihydroxyacetone phosphate; Glycerol 3-phosphate; Hydrogen Ion; LysoPA(14:0/0:0); NAD; NADH; Oleoyl-CoA; PA(14:0/18:1(9Z)); PG(16:0/16:0); PGP(14:0/18:1(9Z)); Phosphate; Pyrophosphate; Tetradecanoyl-CoA ; Water

References
PMID 3027100, PMID 3755721, PMID 3015943, PMID 1721057, PMID 16682971, PMID 16141072